Threonine and Lysine Metabolism in Bacillus subtilis subsp. subtilis str. 168
Subsystem of th1_transposed_filled_constrained (YahyaFarooqi/AntiGEM), a genome-scale metabolic model of Bacillus subtilis subsp. subtilis str. 168. It holds 9 reactions and 11 genes.
The model file names no subsystems; reactions are grouped by the subsystem or pathway that their identifiers have in BiGG, VMH, KEGG or MetaCyc, so a group may be only a fragment of its pathway.

1. Aspartate kinase (ASPK), EC 2.7.2.4
   L-Aspartate + ATP <-> 4-Phospho-L-aspartate + ADP  (cytosol)
   Genes: dapG or lysCA or thrD

2. Aspartate-semialdehyde dehydrogenase (ASAD), EC 1.2.1.11
   L-Aspartate 4-semialdehyde + NADP+ + Phosphate <-> 4-Phospho-L-aspartate + H+ + NADPH  (cytosol)
   Genes: asd

3. Diaminopimelate epimerase (DAPE), EC 5.1.1.7
   LL-2,6-Diaminoheptanedioate <-> Meso-2,6-Diaminoheptanedioate  (cytosol)
   Genes: dapF

4. Diaminopimelate decarboxylase (DAPDC), EC 4.1.1.20
   Meso-2,6-Diaminoheptanedioate + H+ -> CO2 + L-Lysine  (cytosol)
   Genes: lysA

5. Homoserine dehydrogenase (NADPH) (HSDy), EC 1.1.1.3
   L-Homoserine + NADP+ <-> L-Aspartate 4-semialdehyde + H+ + NADPH  (cytosol)
   Genes: hom

6. Dihydrodipicolinate synthase (DHDPS)
   L-Aspartate 4-semialdehyde + Pyruvate -> 2,3-Dihydrodipicolinate + 2 H2O + H+  (cytosol)
   Genes: dapA

7. Dihydrodipicolinate reductase (NADPH) (DHDPRy), EC 1.3.1.26
   2,3-Dihydrodipicolinate + H+ + NADPH -> NADP+ + 2,3,4,5-Tetrahydrodipicolinate  (cytosol)
   Genes: dapB

8. Homoserine kinase (HSK), EC 2.7.1.39
   ATP + L-Homoserine -> ADP + H+ + O-Phospho-L-homoserine  (cytosol)
   Genes: thrB

9. Threonine synthase (THRS), EC 4.2.3.1
   H2O + O-Phospho-L-homoserine -> Phosphate + L-Threonine  (cytosol)
   Genes: thrC

Genes: asd, dapG, lysCA, thrD, lysA, dapF, dapB, dapA, hom, thrB, thrC